Holdemania_filiformis_VPI_J1_31B_1_DSM_12042 (TobyL98/RP2_gutFBA), a genome-scale metabolic model of Holdemania filiformis: subsystems with one or two reactions

Tropane, piperidine and pyridine alkaloid biosynthesis
1. 2-Aminoadipate 6-semialdehyde, EC 1.2.1.31, 1.4.1.18
   L-allysine => H+ + H2O + 1-piperideine-6-carboxylate  (cytosol)

beta-Alanine metabolism
1. Aminobutyraldehyde dehydrogenase, EC 1.2.1.-, 1.2.1.19, 1.2.1.3
   H2O + NAD+ + 4-Aminobutanal => 2 H+ + NADH + 4-Aminobutanoate  (cytosol)
   Genes: 545696.5.peg.2424
2. 4-Aminobutyraldehyde:nad[c]+ oxidoreductase
   H2O + NADP+ + 4-Aminobutanal <=> 2 H+ + NADPH + 4-Aminobutanoate  (cytosol)
   Genes: 545696.5.peg.2424

Ubiquinone and other terpenoid-quinone biosynthesis
1. S-adenosylmethione:2-demthylmenaquinone methyltransferase (menaquinone 8)
   2-Demethylmenaquinone 8 + S-Adenosyl-L-methionine <=> H+ + S-Adenosyl-L-homocysteine + Menaquinone 8  (cytosol)
   Genes: 545696.5.peg.3450
2. 2-heptaprenyl-1,4-naphthoquinone methyltransferase (EC 2.1.1.163)
   S-Adenosyl-L-methionine + Demethylphylloquinone <=> H+ + S-Adenosyl-L-homocysteine + phylloquinone  (cytosol)
   Genes: 545696.5.peg.3450

Ascorbate and aldarate metabolism
1. L-ascorbate 6-phosphate lactonase, EC 3.1.1, 3.1.1.-
   H2O + L-ascorbate-6-phosphate => H+ + 3-keto-L-gulonate-6-phosphate  (cytosol)
   Genes: 545696.5.peg.652

Energy metabolism
1. ATP synthase (four protons for one ATP)
   phosphate [cytosol] + ADP [cytosol] + 4 H+ [extracellular space] => 3 H+ [cytosol] + H2O [cytosol] + ATP [cytosol]
   Genes: 545696.5.peg.959 and 545696.5.peg.960 and 545696.5.peg.961 and 545696.5.peg.962 and 545696.5.peg.963 and 545696.5.peg.964 and 545696.5.peg.965 and 545696.5.peg.966

Nitrogen metabolism
1. carbamate hydro-lyase
   2 H+ + Carbamate <=> CO2 + Ammonium  (cytosol)

Benzoate degradation
1. 4-carboxymuconolactone decarboxylase, EC 4.1.1.44
   H+ + 2-Carboxy-2,5-dihydro-5-oxofuran-2-acetate => CO2 + 5-Oxo-4,5-dihydrofuran-2-acetate  (cytosol)
   Genes: 545696.5.peg.2012

Nucleotide sugar metabolism
1. glucose-1-phosphate thymidylyltransferase, EC 2.7.7.24
   H+ + dTTP + D-Glucose 1-phosphate => Diphosphate + dTDP-glucose(2-)  (cytosol)
   Genes: 545696.5.peg.2273
2. dTDPglucose 4,6-dehydratase, EC 4.2.1.46
   dTDP-glucose(2-) => H2O + dTDP-4-dehydro-6-deoxy-alpha-D-glucose(2-)  (cytosol)
   Genes: 545696.5.peg.2271

Urea cycle
1. L-glutamate 5-semialdehyde dehydratase (spontaneous)
   L-Glutamate 5-semialdehyde => H+ + H2O + 1-Pyrroline-5-carboxylate  (cytosol)

tRNA Charging
1. Glutamyl-tRNA synthetase, EC 6.1.1, 6.1.1.17, 6.1.1.24
   L-glutamate(1-) + ATP + tRNA (Glu) => AMP + Diphosphate + L-Glutamyl-tRNA(Glu)  (cytosol)
   Genes: 545696.5.peg.2826

Lipopolysaccharide biosynthesis
1. D-glycero-D-manno-heptose 1,7-bisphosphate phosphatase
   H2O + D-Glycero-D-manno-heptose 1,7-bisphosphate => phosphate + D-Glycero-D-manno-heptose 1-phosphate  (cytosol)
   Genes: 545696.5.peg.2589

Miscellaneous
1. carboxylic acid dissociation
   H2O + CO2 <=> H+ + Bicarbonate  (cytosol)

Histidine metabolism
1. histidinol-phosphatase, EC 3.1.3.15
   H2O + L-Histidinol phosphate => phosphate + L-Histidinol  (cytosol)
   Genes: 545696.5.peg.1559 or 545696.5.peg.201 or 545696.5.peg.249 or 545696.5.peg.3331 or 545696.5.peg.554
2. Imidazole acetaldeyde dehydrogenase, EC 1.2.1.3
   H2O + NAD+ + imidazole-4-acetaldehyde => 2 H+ + NADH + imidazol-4-ylacetate  (cytosol)
   Genes: 545696.5.peg.2424

Propanoate metabolism
1. 2-Oxobutanoate formate lyase, EC 2.3.1, 2.3.1.54
   CoA + 2-Oxobutanoate => Formate + Propanoyl-CoA  (cytosol)
   Genes: 545696.5.peg.3190 and 545696.5.peg.3192
2. Propionate kinase, EC 2.7.2.15
   ADP + Propanoyl phosphate <=> ATP + propionate  (cytosol)
   Genes: 545696.5.peg.2892

Oxidative phosphorylation
1. inorganic diphosphatase, EC 3.6.1.1
   H2O + Diphosphate => H+ + 2 phosphate  (cytosol)
   Genes: 545696.5.peg.3411 or 545696.5.peg.970

Plant polysaccharide degradation
1. raffinose hydrolyzing enzyme, EC 3.2.1.26
   H2O + Raffinose => D-Fructose + Melibiose  (cytosol)
   Genes: 545696.5.peg.3195
2. sucrose hydrolyzing enzyme, EC 2.4.1.10, 2.4.1.4, 2.4.1.9
   H2O + Sucrose => D-glucose + D-Fructose  (cytosol)
   Genes: 545696.5.peg.3379

Lipoate metabolism
1. RE1944, EC 2.7.7.63, 6.3.1.20
   ATP + Lipoate <=> Diphosphate + lipoyl-AMP(1-)  (cytosol)
   Genes: 545696.5.peg.2965

Others
1. RE3351C
   H2O + 5-Hydroxyisourate <=> CO2 + (R)-Allantoin  (cytosol)

ROS detoxification
1. hydrogen peroxide reductase (thioredoxin), EC 1.11.1.15, 1.11.1.16
   Reduced thioredoxin + Hydrogen peroxide => 2 H2O + Oxidized thioredoxin  (cytosol)
   Genes: 545696.5.peg.1189 or 545696.5.peg.1590

Thiamine metabolism
1. thiazole phosphate synthesis
   ATP + L-cysteine + 1-deoxy-D-xylulose 5-phosphate + L-tyrosine => H+ + H2O + CO2 + AMP + Diphosphate + L-alanine + 4-Hydroxy-benzyl alcohol + 4-Methyl-5-(2-phosphoethyl)-thiazole  (cytosol)
   Genes: 545696.5.peg.1475
2. Thiamin pyrophosphokinase (EC 2.7.6.2)
   ATP + Thiamin => H+ + Thiamine diphosphate + AMP  (cytosol)
   Genes: 545696.5.peg.1331

Sulfur metabolism
1. Thioredoxin reductase (EC 1.8.1.9)
   H+ + NADPH + Oxidized thioredoxin <=> NADP+ + Reduced thioredoxin  (cytosol)
   Genes: 545696.5.peg.1589 or 545696.5.peg.165

Unassigned
1. D-Glyceraldehyde:NAD+ oxidoreductase Glycerolipid metabolism EC:1.2.1.3
   H2O + NAD+ + D-Glyceraldehyde <=> 2 H+ + NADH + D-glycerate  (cytosol)
   Genes: 545696.5.peg.2424
2. ATP:(R)-glycerate 3-phosphotransferase Glycine, serine and threonine metabolism EC:2.7.1.31
   ATP + D-glycerate => H+ + ADP + 3-Phospho-D-glycerate  (cytosol)
   Genes: 545696.5.peg.1040 or (545696.5.peg.348 and 545696.5.peg.349 and 545696.5.peg.350)